One subsystem of Model Exported from COBRA Toolbox (hongzhonglu/yeast_GEM_multi_omics_analysis), a genome-scale metabolic model of Saccharomyces cerevisiae S288C: 5 reactions and 1 gene.

reaction | equation | compartment | EC | gene rule | PMID
arabinose reductase | H+ + L-arabinose + NADPH => L-arabinitol + NADP(+) | cytoplasm | - | GRE3 [YHR104W] | -
L-arabinitol:NAD+ 4-oxidoreductase (L-xylulose-forming) | L-arabinitol + NAD => H+ + NADH + L-xylulose | cytoplasm | - | - | -
Xylitol:NADP+ 4-oxidoreductase (L-xylulose-forming) | H+ + NADPH + L-xylulose <=> NADP(+) + xylitol | cytoplasm | - | - | -
xylose reductase | D-xylose + H+ + NADPH => NADP(+) + xylitol | cytoplasm | - | GRE3 [YHR104W] | -
D-arabinitol:NAT 4-oxidoreductase | NAD + D-arabinitol => D-xylulose + H+ + NADH | cytoplasm | - | - | -

Subsystem: Pentose and glucuronate interconversions